One subsystem of 1776391.3 (emmamglass/ProbioticsAndWomensHealth), a genome-scale metabolic model of Romboutsia timonensis: 5 reactions and 8 genes.
The model file names no subsystems; reactions are grouped by the subsystem or pathway that their identifiers have in BiGG, VMH, KEGG or MetaCyc, so a group may be only a fragment of its pathway.
The model names genes by KEGG entries, such as ipo:Ilyop_2771. These are probably homologs, not this organism's own genes.

reaction | equation | compartment | EC | gene rule | PMID
thiosulfate:cyanide sulfurtranserase | HCN + H2S2O3 <=> Thiocyanate + Sulfite + H+ | cytosol | 2.8.1.1 | ipo:Ilyop_2771 or psor:RSJ16_10955 | -
Sulfite Reductase (Ferredoxin) | 6 H+ + Sulfite + 6 Reducedferredoxin <=> 3 H2O + H2S + 6 Oxidizedferredoxin | cytosol | 1.8.7.1 | roc:HF520_10850 | -
alkanesulfonate, reduced-FMN:oxygen oxidoreductase | Alkanesulfonate + O2 + FMNH2 <=> H2O + FMN + Sulfite + RCHO | cytosol | 1.14.14.5 | pam:PANA_1376 or ter:Tery_3252 | -
3'-Phospho-5'-Adenylyl Sulfate 3'-Phosphohydrolase | H2O + 3-phosphoadenylylsulfate => Phosphate + APS | cytosol | 3.1.3.7 | oho:Oweho_1258 or bpj:B2904_orf1700 or roc:HF520_08895 | -
rxn40040_c | 5 H2O + 8 Cytochrome c3+ + H2S2O3 <=> 2 Sulfate + 11 H+ + 8 Cytochrome c2+ | cytosol | - | - | -

Genes: ipo:Ilyop_2771, psor:RSJ16_10955, roc:HF520_10850, oho:Oweho_1258, bpj:B2904_orf1700, roc:HF520_08895, pam:PANA_1376, ter:Tery_3252

Subsystem: Sulfur metabolism